One subsystem of 467094.0 (lanl/friendlyNets), a genome-scale metabolic model of Ilumatobacter coccineus: 8 reactions and 5 genes.
The model file names no subsystems; reactions are grouped by the subsystem or pathway that their identifiers have in BiGG, VMH, KEGG or MetaCyc, so a group may be only a fragment of its pathway.

1. (S)-Hydroxydecanoyl-CoA hydro-lyase, EC 4.2.1.17, 4.2.1.74
   (S)-Hydroxydecanoyl-CoA <=> (2E)-Decenoyl-CoA + H2O  (cytosol)
   Genes: PIE31427.1 or PIE32668.1 or PIE32919.1

2. (S)-3-Hydroxydodecanoyl-CoA hydro-lyase, EC 4.2.1.17, 4.2.1.74
   (S)-3-Hydroxydodecanoyl-CoA <=> H2O + (2E)-Dodecenoyl-CoA  (cytosol)
   Genes: PIE31427.1 or PIE32668.1 or PIE32919.1

3. (S)-3-Hydroxyhexadecanoyl-CoA hydro-lyase, EC 4.2.1.17, 4.2.1.74
   (S)-3-Hydroxyhexadecanoyl-CoA <=> (2E)-Hexadecenoyl-CoA + H2O  (cytosol)
   Genes: PIE31427.1 or PIE32668.1 or PIE32919.1

4. (S)-Hydroxyoctanoyl-CoA hydro-lyase, EC 4.2.1.17, 4.2.1.74
   (S)-Hydroxyoctanoyl-CoA <=> H2O + (2E)-Octenoyl-CoA  (cytosol)
   Genes: PIE31427.1 or PIE32668.1 or PIE32919.1

5. (S)-Hydroxyhexanoyl-CoA:NAD+ oxidoreductase, EC 1.1.1.211, 1.1.1.35
   (S)-Hydroxyhexanoyl-CoA + NAD <=> 3-Oxohexanoyl-CoA + NADH + H+  (cytosol)
   Genes: PIE32919.1 or PIE32933.1

6. Palmitoyl-CoA hydrolase, EC 3.1.2.2, 3.1.2.22
   H2O + Palmitoyl-CoA => CoA + H+ + Palmitate  (cytosol)
   Genes: PIE32939.1

7. (S)-3-Hydroxytetradecanoyl-CoA hydro-lyase, EC 4.2.1.17, 4.2.1.74
   (S)-3-Hydroxytetradecanoyl-CoA <=> H2O + (2E)-Tetradecenoyl-CoA  (cytosol)
   Genes: PIE31427.1 or PIE32668.1 or PIE32919.1

8. (S)-Hydroxyhexanoyl-CoA hydro-lyase, EC 4.2.1.-, 4.2.1.17, 4.2.1.74
   (S)-Hydroxyhexanoyl-CoA <=> H2O + (2E)-Hexenoyl-CoA  (cytosol)
   Genes: PIE31427.1 or PIE32668.1 or PIE32919.1

Genes: PIE31427.1, PIE32668.1, PIE32919.1, PIE32933.1, PIE32939.1

Subsystem: Fatty acid elongation